1341656.4 (emmamglass/PATHGENN): Glycolysis / Gluconeogenesis
Organism: Francisella tularensis subsp. tularensis str. SCHU S4 substr. NR-28534
25 reactions and 35 genes.
The model file names no subsystems; reactions are grouped by the subsystem or pathway that their identifiers have in BiGG, VMH, KEGG or MetaCyc, so a group may be only a fragment of its pathway.
Gene identifiers with a prefix, such as scou:SCORR_v1c07590, appear to be sequence matches in KEGG and can belong to other species.

1. Phosphoglucomutase (rxn33867_c), EC 5.4.2.2, 5.4.2.5
   Glucose-1-phosphate <-> D-glucose-6-phosphate  (cytosol)
   Genes: scou:SCORR_v1c07590 or ftq:RO31_0466 or ftu:FTT_0414

2. Glucose-6-Phosphate Isomerase (rxn34220_c), EC 5.1.3.15, 5.3.1.9
   D-glucose-6-phosphate <-> beta-D-Glucose 6-phosphate  (cytosol)
   Genes: ftu:FTT_1315c

3. Glucokinase (rxn33404_c), EC 2.7.1.1, 2.7.1.2
   beta-D-Glucose + ATP <-> beta-D-Glucose 6-phosphate + ADP + H+  (cytosol)
   Genes: ftq:RO31_0804 or ftu:FTT_1295c or ftu:FTT_0932 or fto:X557_07880 or myl:C3E77_01360

4. Glucose-6-Phosphate Isomerase (rxn33486_c), EC 5.3.1.9
   beta-D-Glucose 6-phosphate <-> D-fructose-6-phosphate  (cytosol)
   Genes: ftu:FTT_1315c

5. ATP:oxaloacetate carboxy-lyase (transphosphorylating) (rxn35519_c), EC 4.1.1.49
   ATP + Oxaloacetate <-> Phosphoenolpyruvate + ADP + CO2  (cytosol)
   Genes: ftu:FTT_0449

6. 14-3-2-protein (rxn37953_c), EC 4.2.1.11
   2-Phospho-D-glycerate <-> H2O + Phosphoenolpyruvate  (cytosol)
   Genes: ftu:FTT_0709

7. ATP:pyruvate 2-O-phosphotransferase (rxn35242_c), EC 2.7.1.40
   ADP + Phosphoenolpyruvate + H+ <-> ATP + Pyruvate  (cytosol)
   Genes: ftu:FTT_1366c

8. pyruvate dehydrogenase E1 component alpha subunit (rxn31361_c), EC 1.2.4.1, 2.2.1.6, 4.1.1.1
   Pyruvate + TPP + H+ -> CO2 + 2-Hydroxyethyl-ThPP  (cytosol)
   Genes: ftn:FTN_1042 or ftu:FTT_0642 or ftu:FTT_1485c or ftq:RO31_0731

9. 2-(alpha-Hydroxyethyl)thiamine diphosphate:lipoamide (rxn34254_c), EC 1.2.4.1
   Lipoamide + 2-Hydroxyethyl-ThPP <-> TPP + S-Acetyldihydrolipoamide  (cytosol)
   Genes: ftu:FTT_1485c

10. DIHYDLIPACETRANS-RXN (rxn38077_c), EC 2.3.1.12
   Acetyl-CoA + Dihydrolipoamide <-> CoA + S-Acetyldihydrolipoamide  (cytosol)
   Genes: ftu:FTT_1484c

11. Aldose 1-epimerase (rxn34185_c), EC 5.1.3.3
   D-Glucose <-> beta-D-Glucose  (cytosol)
   Genes: ftn:FTN_1127 or ftq:RO31_1333

12. Enzyme N6-(Dihydrolipoyl)Lysine:Nad+ Oxidoreductase; Dihydrolipoyl Dehydrogenase (rxn31329_c), EC 1.8.1.4
   NAD + Dihydrolipoamide-E <-> Enzyme N6-(lipoyl)lysine + NADH + H+  (cytosol)
   Genes: ftu:FTT_1483c or stj:SALIVA_0696 or drm:Dred_0608

13. 1,6-Diphosphofructose aldolase (rxn38097_c), EC 4.1.2.13
   1,6-di-O-phosphonato-beta-D-fructofuranose <-> Glycerone-phosphate + Glyceraldehyde3-phosphate  (cytosol)
   Genes: ftu:FTT_1365c

14. Triosephosphate Isomerase (rxn33035_c), EC 5.3.1.1
   Glyceraldehyde3-phosphate <-> Glycerone-phosphate  (cytosol)
   Genes: ftu:FTT_0080

15. 3-phosphoglyceraldehyde dehydrogenase (rxn38113_c), EC 1.2.1.12, 1.2.1.59
   NAD + Phosphate + Glyceraldehyde3-phosphate <-> NADH + H+ + 1,3-Bisphospho-D-glycerate  (cytosol)
   Genes: ftq:RO31_1601

16. 3-PGK (rxn38257_c), EC 2.7.2.3
   ATP + 3-Phosphoglycerate <-> 1,3-Bisphospho-D-glycerate + ADP  (cytosol)
   Genes: ftu:FTT_1367c

17. Alpha-D-Glucose-1-Phosphate Phosphohydrolase (rxn15095_c), EC 3.1.3.10
   H2O + Glucose-1-phosphate -> Phosphate + ALPHA-D-GLUCOSE  (cytosol)
   Genes: evi:Echvi_2640

18. ATP:alpha-D-glucose 6-phosphotransferase (rxn38359_c), EC 2.7.1.1, 2.7.1.2
   ALPHA-D-GLUCOSE + ATP <-> 6-O-phosphonato-alpha-D-glucopyranose + ADP + H+  (cytosol)
   Genes: ftq:RO31_0804 or ftu:FTT_1295c or ftu:FTT_0932 or fto:X557_07880 or myl:C3E77_01360

19. RXN-6182 (rxn38399_c), EC 5.3.1.9
   6-O-phosphonato-alpha-D-glucopyranose <-> 6-O-phosphonato-beta-D-fructofuranose  (cytosol)
   Genes: ftu:FTT_1315c

20. D-fructose 1,6-diphosphatase (rxn30665_c), EC 3.1.3.11
   H2O + 1,6-di-O-phosphonato-beta-D-fructofuranose <-> Phosphate + 6-O-phosphonato-beta-D-fructofuranose  (cytosol)
   Genes: ftu:FTT_1631c

21. Ethanol:Cytochrome C Oxidoreductase (rxn03517_c), EC 1.1.2.8
   Ethanol + Pyrroloquinoline-quinone -> Acetaldehyde + PQQH2  (cytosol)
   Genes: mars:A8C75_12620

22. ALCOHOL-DEHYDROG-RXN (rxn38034_c), EC 1.1.1.1, 1.1.1.71
   NAD + Ethanol <-> NADH + H+ + Acetaldehyde  (cytosol)
   Genes: ftm:FTM_0472 or ftq:RO31_1018

23. Aldehyde Dehydrogenase, Putative (Aldh) (rxn31362_c), EC 1.2.1.3, 1.2.1.5
   H2O + NAD + Acetaldehyde <-> NADH + Acetate + 2 H+  (cytosol)
   Genes: ftu:FTT_0552

24. Acetyl-Coa Synthetase (rxn30338_c), EC 6.2.1.1
   ATP + CoA + Acetate -> PPi + AMP + Acetyl-CoA + H+  (cytosol)
   Genes: ftq:RO31_0870 or ftn:FTN_0730

25. 2-Phospho-D-glycerate 2,3-phosphomutase (rxn35234_c), EC 5.4.2.1, 5.4.2.11, 5.4.2.12
   3-Phosphoglycerate <-> 2-Phospho-D-glycerate  (cytosol)
   Genes: ftu:FTT_1329

Genes: scou:SCORR_v1c07590, ftq:RO31_0466, ftu:FTT_0414, ftq:RO31_0804, ftu:FTT_1295c, ftu:FTT_0932, fto:X557_07880, myl:C3E77_01360, ftu:FTT_0449, ftn:FTN_1127, ftq:RO31_1333, ftu:FTT_1483c, stj:SALIVA_0696, drm:Dred_0608, ftu:FTT_1365c, evi:Echvi_2640, ftn:FTN_1042, ftu:FTT_0642, ftu:FTT_1485c, ftq:RO31_0731, mars:A8C75_12620, ftq:RO31_0870, ftn:FTN_0730, ftu:FTT_1329, ftu:FTT_0080, ftu:FTT_1484c, ftm:FTM_0472, ftq:RO31_1018, ftu:FTT_1367c, ftu:FTT_0709, ftu:FTT_0552, ftu:FTT_1315c, ftu:FTT_1631c, ftq:RO31_1601, ftu:FTT_1366c